Chloroalkane and chloroalkene degradation in Streptococcus pneumoniae (strain Hungary19A-6)
Subsystem of Path2Models BMID000000140429, a genome-scale metabolic model of Streptococcus pneumoniae (strain Hungary19A-6). It holds 2 reactions and 3 genes.
The model assigns no subsystems; reactions are grouped by the KEGG pathway of their KEGG reaction, so a group may be only a fragment of its pathway. Arrows are two-way because the pipeline did not curate directions.

1. trans-3-Chloro-2-propene-1-ol:NAD+ oxidoreductase, EC 1.1.1.1
   H(+) + NADH(2-) + trans-3-Chloroallyl aldehyde <=> 3-chloroprop-2-en-1-ol + NAD(+)  (intracellular)
   Genes: SPH_0401 or SPH_2179 or SPH_2210

2. cis-3-chloro-2-propene-1-ol:NAD+ oxidoreductase, EC 1.1.1.1
   H(+) + NADH(2-) + cis-3-Chloroallyl aldehyde <=> cis-3-chloroprop-2-en-1-ol + NAD(+)  (intracellular)
   Genes: SPH_0401 or SPH_2179 or SPH_2210